One subsystem of iECD_1391 (pascalaldo/bigg_models_data), a genome-scale metabolic model of an organism or community that the file does not name: 8 reactions and 10 genes.
The model file names no subsystems; reactions are grouped by the subsystem or pathway that their identifiers have in BiGG, VMH, KEGG or MetaCyc, so a group may be only a fragment of its pathway.

- 5-Carboxy-2-oxohept-3-enedioate -> 2-Hydroxyhepta-2-4-dienedioate + CO2 in the cytosol. OPET decarboxylase, encoded by ECD_04230.
- 3 Nitrotyramine + H2O + O2 -> 4 Hydroxy 3 Nitro Phenylacetaldehyde + Hydrogen peroxide + Ammonium in the periplasm. 3 Nitrotyramine oxygen oxidoreductase deaminating flavin containing periplasm, encoded by ECD_01358.
- 4 Hydroxyphenylacetaldehyde + H2O + NAD+ -> 4-Hydroxyphenylacetate + 2 H+ + NADH in the cytosol. aldehyde dehydrogenase 4 hydroxyphenylacetaldehyde NAD (EC 1.2.1.53), encoded by ECD_01357.
- 3 4 Dihydroxyphenylacetaldehyde + H2O + NAD+ -> 3-4-Dihydroxyphenylacetate + 2 H+ + NADH in the cytosol. aldehyde dehydrogenase 3 4 dihydroxyphenylacetaldehyde NAD (EC 1.2.1.29, 1.2.1.3, 1.2.1.5), encoded by ECD_01357.
- 4 Hydroxy 3 Nitro Phenylacetaldehyde + H2O + NAD+ -> 4 Hydroxy 3 Nitro Phenylacetic acid + 2 H+ + NADH in the cytosol. aldehyde dehydrogenase 4 hydroxy 3 nitrophenylacetaldehyde NAD, encoded by ECD_01357.
- 3 Hydroxyphenylacetic acid [periplasm] + H+ [periplasm] -> 3 Hydroxyphenylacetic acid [cytosol] + H+ [cytosol]. HPA permease, encoded by ECD_04224.
- 3 Hydroxyphenylacetic acid + H+ + NADH + O2 -> 3-4-Dihydroxyphenylacetate + H2O + NAD+ in the cytosol. HPA monooxygenase (EC 1.14.13.3, 1.14.14.9), encoded by ECD_04221 and ECD_04222.
- Phenylacetic acid [extracellular space] <-> Phenylacetic acid [periplasm]. Phenylacetic acid transport via outer membrane porin, encoded by ECD_00238 or ECD_00933 or ECD_01348 or ECD_02142.

Subsystem: Aromatic Acid Breakdown